Methane metabolism in Salmonella enterica subsp enterica serovar Anatum str 06 0532
Subsystem of AGORA2 Salmonella enterica subsp enterica serovar Anatum str 06 0532, a genome-scale metabolic model of Salmonella enterica subsp enterica serovar Anatum str 06 0532, version 2.01. It holds 5 reactions and 5 genes.

- D-arabino-6-Phospho-hex-3-ulose <-> D-Fructose 6-phosphate in the cytosol. 6-phospho-3-hexuloisomerase (EC 5.3.1.27), encoded by L089_RS0111385 or WP_001149561.1.
- alpha,beta-Dihydroxyethyl-ThDP + formaldehyde <-> glycerone + H+ + Thiamine diphosphate in the cytosol. alpha,beta-Dihydroxyethyl-TPP:formaldehyde glycolaldehydetransferase, encoded by WP_000006778.1.
- formaldehyde + D-xylulose 5-phosphate(2-) <-> glycerone + Glyceraldehyde 3-phosphate in the cytosol. D-Xylulose-5-phosphate:formaldehyde glycolaldehydetransferase, encoded by WP_000006778.1.
- hydroxymethylglutathione + NAD+ <-> S-formylglutathionate(1-) + H+ + NADH in the cytosol. formaldehyde dehydrogenase (EC 1.1.1, 1.1.1.284), encoded by L089_RS0117230.
- S-(hydroxymethyl)glutathione(1-) + NADP+ <-> S-formylglutathionate(1-) + H+ + NADPH in the cytosol. S-(hydroxymethyl)glutathione:NADP+ oxidoreductase (EC 1.1.1.284), encoded by WP_023244205.1 or L089_RS0117230.